One subsystem of Path2Models BMID000000142596, a genome-scale metabolic model of Haemophilus influenzae (strain R2866): 20 reactions and 22 genes.
The model assigns no subsystems; reactions are grouped by the KEGG pathway of their KEGG reaction, so a group may be only a fragment of its pathway. Arrows are two-way because the pipeline did not curate directions.

- H(+) + H(+) + pyruvate + Thiamine diphosphate <-> CO(2) + 2-Hydroxyethyl-ThPP in the intracellular. pyruvate:thiamin diphosphate acetaldehydetransferase (decarboxylating) (EC 1.2.4.1, 2.2.1.6, 4.1.1.1), encoded by R2866_0822 or R2866_1117 or R2866_1118 or R2866_1657 or R2866_0820 or R2866_0821.
- H(+) + [Dihydrolipoyllysine-residue acetyltransferase] S-acetyldihydrolipoyllysine + Thiamine diphosphate <-> 2-Hydroxyethyl-ThPP + Enzyme N6-(lipoyl)lysine in the intracellular. R03270 (EC 1.2.4.1), encoded by R2866_0822 or R2866_0820 or R2866_0821.
- H(+) + NADH(2-) + Enzyme N6-(lipoyl)lysine <-> dihydrolipoylprotein + NAD(+) in the intracellular. enzyme N6-(dihydrolipoyl)lysine:NAD+ oxidoreductase (EC 1.8.1.4), encoded by R2866_0820 or R2866_0792 or R2866_0793 or R2866_0821 or R2866_0822.
- dihydrolipoylprotein + acetyl-CoA(4-) <-> CoA + [Dihydrolipoyllysine-residue acetyltransferase] S-acetyldihydrolipoyllysine in the intracellular. acetyl-CoA:enzyme N6-(dihydrolipoyl)lysine S-acetyltransferase (EC 2.3.1.12), encoded by R2866_0821 or R2866_0820 or R2866_0822.
- dihydrolipoylprotein + succinyl-CoA(5-) <-> CoA + [Dihydrolipoyllysine-residue succinyltransferase] S-succinyldihydrolipoyllysine in the intracellular. succinyl-CoA:enzyme N6-(dihydrolipoyl)lysine S-succinyltransferase (EC 2.3.1.61), encoded by R2866_0793 or R2866_0792 or R2866_0820.
- [Dihydrolipoyllysine-residue succinyltransferase] S-succinyldihydrolipoyllysine + Thiamine diphosphate <-> 3-Carboxy-1-hydroxypropyl-ThPP + Enzyme N6-(lipoyl)lysine in the intracellular. R03316 (EC 1.2.4.2), encoded by R2866_0792 or R2866_0793 or R2866_0820.
- 2 H(+) + 2-oxoglutarate + Thiamine diphosphate <-> CO(2) + 3-Carboxy-1-hydroxypropyl-ThPP in the intracellular. R00621 (EC 1.2.4.2), encoded by R2866_0792 or R2866_0793 or R2866_0820.
- CO(2) + ADP + phosphoenolpyruvate <-> ATP + oxaloacetate in the intracellular. ATP:oxaloacetate carboxy-lyase (transphosphorylating;phosphoenolpyruvate-forming) (EC 4.1.1.49), encoded by R2866_1584 or R2866_1175.
- H(+) + NADH(2-) + oxaloacetate <-> NAD(+) + (S)-malate in the intracellular. (S)-malate:NAD+ oxidoreductase (EC 1.1.1.299, 1.1.1.37, 1.1.1.38), encoded by R2866_1193.
- H2O + fumarate(2-) <-> (S)-malate in the intracellular. (S)-malate hydro-lyase (fumarate-forming) (EC 4.2.1.2), encoded by R2866_1004.
- H(+) + oxaloacetate + GTP <-> CO(2) + GDP(2-) + phosphoenolpyruvate in the intracellular. GTP:oxaloacetate carboxy-lyase (adding GTP;phosphoenolpyruvate-forming) (EC 4.1.1.32), encoded by R2866_1175 or R2866_1584.
- H(+) + CO(2) + reduced ferredoxin + acetyl-CoA(4-) <-> CoA + oxidized ferredoxin + pyruvate in the intracellular. pyruvate:ferredoxin 2-oxidoreductase (CoA-acetylating) (EC 1.2.7.-, 1.2.7.1), encoded by R2866_0409 or R2866_0820 or R2866_0821 or R2866_0822.
- 2 H(+) + CO(2) + 2 reduced ferredoxin + succinyl-CoA(5-) <-> CoA + 2 oxidized ferredoxin + 2-oxoglutarate in the intracellular. 2-oxoglutarate:ferredoxin oxidoreductase (decarboxylating) (EC 1.2.7.3), encoded by R2866_0792 or R2866_0793 or R2866_0820.
- H(+) + CO(2) + phosphoenolpyruvate + IDP <-> ITP(3-) + oxaloacetate in the intracellular. ITP:oxaloacetate carboxy-lyase (adding ITP; phosphoenolpyruvate-forming) (EC 4.1.1.32, 4.1.1.49), encoded by R2866_1175 or R2866_1584.
- H(+) + phosphate + IDP + succinyl-CoA(5-) <-> CoA + succinate(2-) + ITP(3-) in the intracellular. Succinate:CoA ligase (IDP-forming) (EC 6.2.1.4), encoded by R2866_1206 or R2866_1207.
- ADP + phosphate + succinyl-CoA(5-) <-> CoA + succinate(2-) + ATP in the intracellular. Succinate:CoA ligase (ADP-forming) (EC 6.2.1.4, 6.2.1.5), encoded by R2866_1206 or R2866_1207.
- H(+) + CoA + succinate(2-) + GTP <-> GDP(2-) + phosphate + succinyl-CoA(5-) in the intracellular. Succinate:CoA ligase (GDP-forming) (EC 6.2.1.4), encoded by R2866_1206 or R2866_1207.
- succinate(2-) + Ubiquinone <-> Ubiquinol + fumarate(2-) in the intracellular. Succinate:ubiquinone oxidoreductase (EC 1.3.5.1), encoded by R2866_1558 or R2866_1559 or R2866_1560 or R2866_1561.
- H2O + acetyl-CoA(4-) + oxaloacetate <-> H(+) + CoA + citrate in the intracellular. acetyl-CoA:oxaloacetate C-acetyltransferase (thioester-hydrolysing) (EC 2.3.3.1, 2.3.3.3, 4.1.3.7), encoded by R2866_0681 or R2866_0682 or R2866_0683.
- CoA + citrate + ATP <-> acetyl-CoA(4-) + oxaloacetate + ADP + phosphate in the intracellular. acetyl-CoA:oxaloacetate C-acetyltransferase [(pro-S)-carboxymethyl-forming, ADP-phosphorylating] (EC 2.3.3.8, 4.1.3.6), encoded by R2866_0681 or R2866_0682 or R2866_0683.

Genes: R2866_0822, R2866_1117, R2866_1118, R2866_1657, R2866_0820, R2866_0821, R2866_0792, R2866_0793, R2866_1584, R2866_1175, R2866_1206, R2866_1207, R2866_1004, R2866_1193, R2866_0409, R2866_1558, R2866_1559, R2866_1560, R2866_1561, R2866_0681, R2866_0682, R2866_0683

Subsystem: Citrate cycle (TCA cycle)